Cardiolipin Biosynthesis CL(22:5(4Z,7Z,10Z,13Z,16Z)/16:0/20:4(5Z,8Z,11Z,14Z)/18:4(6Z,9Z,12Z,15Z)) (SMP0233958)

Organism: Homo sapiens
Category: Metabolite Pathway / Metabolic

Summary
Cardiolipin (CL) is an important component of the inner mitochondrial membrane where it constitutes about 20% of the total lipid composition. It is essential for the optimal function of numerous enzymes that are involved in mitochondrial energy metabolism (Wikipedia). Cardiolipin biosynthesis occurs mainly in the mitochondria, but there also exists an alternative synthesis route for CDP-diacylglycerol that takes place in the endoplasmic reticulum. This second route may supplement this pathway. All membrane-localized enzymes are coloured dark green in the image. First, dihydroxyacetone phosphate (or glycerone phosphate) from glycolysis is used by the cytosolic enzyme glycerol-3-phosphate dehydrogenase [NAD(+)] to synthesize sn-glycerol 3-phosphate. Second, the mitochondrial outer membrane enzyme glycerol-3-phosphate acyltransferase esterifies an acyl-group to the sn-1 position of sn-glycerol 3-phosphate to form 1-acyl-sn-glycerol 3-phosphate (lysophosphatidic acid or LPA). Third, the enzyme 1-acyl-sn-glycerol-3-phosphate acyltransferase converts LPA into phosphatidic acid (PA or 1,2-diacyl-sn-glycerol 3-phosphate) by esterifying an acyl-group to the sn-2 position of the glycerol backbone. PA is then transferred to the inner mitochondrial membrane to continue cardiolipin synthesis. Fourth, magnesium-dependent phosphatidate cytidylyltransferase catalyzes the conversion of PA into CDP-diacylglycerol. Fifth, CDP-diacylglycerol--glycerol-3-phosphate 3-phosphatidyltransferase synthesizes phosphatidylglycerophosphate (PGP). Sixth, phosphatidylglycerophosphatase and protein-tyrosine phosphatase dephosphorylates PGP to form phosphatidylglycerol (PG). Last, cardiolipin synthase catalyzes the synthesis of cardiolipin by transferring a phosphatidyl group from a second CDP-diacylglycerol to PG. It requires a divalent metal cation cofactor.

Reactions among these elements
1. Cytidine triphosphate + PA(22:5(4Z,7Z,10Z,13Z,16Z)/16:0) => Pyrophosphate + CDP-DG(22:5(4Z,7Z,10Z,13Z,16Z)/16:0); catalyst: Phosphatidate cytidylyltransferase 2 (CDS2)
2. Dihydroxyacetone phosphate + NADH => Glycerol 3-phosphate + NAD; catalyst: Glycerol-3-phosphate dehydrogenase [NAD(+)], cytoplasmic (GPD1)
3. CDP-DG(22:5(4Z,7Z,10Z,13Z,16Z)/16:0) + Glycerol 3-phosphate => PGP(22:5(4Z,7Z,10Z,13Z,16Z)/16:0) + Cytidine monophosphate; catalyst: CDP-diacylglycerol--glycerol-3-phosphate 3-phosphatidyltransferase, mitochondrial (PGS1)
4. Osbondoyl-CoA + Glycerol 3-phosphate => Coenzyme A + LysoPA(22:5(4Z,7Z,10Z,13Z,16Z)/0:0); catalyst: Glycerol-3-phosphate acyltransferase (GPAM)

Proteins
Glycerol-3-phosphate dehydrogenase [NAD(+)], cytoplasmic (GPD1, P21695); 1-Acyl-sn-glycerol-3-phosphate acyltransferase epsilon (AGPAT5, Q9NUQ2); Phosphatidate cytidylyltransferase 2 (CDS2, O95674); CDP-diacylglycerol--glycerol-3-phosphate 3-phosphatidyltransferase, mitochondrial (PGS1, Q32NB8); Phosphatidylglycerophosphatase and protein-tyrosine phosphatase 1 (PTPMT1, Q8WUK0); Cardiolipin synthase (CRLS1, Q9UJA2); Glycerol-3-phosphate acyltransferase

Genes in the diagram
GPAM

Metabolites
CDP-DG(22:5(4Z,7Z,10Z,13Z,16Z)/16:0); Coenzyme A; Cytidine monophosphate; Cytidine triphosphate; Dihydroxyacetone phosphate; Glycerol 3-phosphate; Hydrogen Ion; LysoPA(22:5(4Z,7Z,10Z,13Z,16Z)/0:0); NAD; NADH; Osbondoyl-CoA; PA(22:5(4Z,7Z,10Z,13Z,16Z)/16:0); PG(16:0/16:0); PGP(22:5(4Z,7Z,10Z,13Z,16Z)/16:0); Phosphate; Pyrophosphate; Water

References
PMID 16678169, PMID 21173190, PMID 22409430, PMID 16460752, PMID 24549054, PMID 7772607, PMID 14702039, PMID 17974005